A KEGG organism pathway
Organism: Acinetobacter proteolyticus (Prokaryotes > Bacteria > other Gammaproteobacteria > Acinetobacter)
The steps and any description are KEGG's general ones. This genome's genes are matched to them by orthology.
Only part of this genome's gene assignments is listed here. (part 2 of 2)

[Further reactions]
* Indoleglycerol phosphate <=> Indole. Indoleglycerol phosphate <=> Indole + D-Glyceraldehyde 3-phosphate (R02340, EC 4.2.1.20). Catalysed by tryptophan synthase alpha chain: trpA; tryptophan synthase beta chain: trpB.
* L-Methionine <=> S-Adenosyl-L-methionine. Orthophosphate + Diphosphate + S-Adenosyl-L-methionine <=> ATP + L-Methionine + H2O (R00177, EC 2.5.1.6). Catalysed by S-adenosylmethionine synthetase: metK (PY247_18635).
* Phenylpyruvate <=> L-Phenylalanine. L-Phenylalanine + 2-Oxoglutarate <=> Phenylpyruvate + L-Glutamate (R00694, EC 2.6.1.57, 2.6.1.9). Catalysed by histidinol-phosphate aminotransferase: hisC; aromatic-amino-acid transaminase: PY247_05115.
* Prephenate <=> L-Arogenate. Oxaloacetate + L-Arogenate <=> L-Aspartate + Prephenate (R01731, EC 2.6.1.57). Catalysed by aromatic-amino-acid transaminase: PY247_05115.
* 3-Dehydroshikimate <=> 3,4-Dihydroxybenzoate. 3-Dehydroshikimate <=> 3,4-Dihydroxybenzoate + H2O (R01627, EC 4.2.1.118). Catalysed by 3-dehydroshikimate dehydratase: PY247_14030.
* Cadaverine => N-Hydroxycadaverine. Cadaverine + FADH2 + Oxygen <=> N-Hydroxycadaverine + FAD + H2O (R13598, EC 1.14.13.-). Catalysed by putrescine/cadaverine/1,3-diaminopropane N-hydroxylase: PY247_17250, acbB (PY247_23365).
* L-Glutamate + L-Cysteine => gamma-L-Glutamyl-L-cysteine. ATP + L-Glutamate + L-Cysteine <=> ADP + Orthophosphate + gamma-L-Glutamyl-L-cysteine (R00894, EC 6.3.2.2). Catalysed by glutamate---cysteine ligase: gshA (PY247_06165).
* Acyl-carrier protein + Malonyl-CoA <=> Malonyl-[acyl-carrier protein]. Malonyl-CoA + Acyl-carrier protein <=> CoA + Malonyl-[acyl-carrier protein] (R01626, EC 2.3.1.39). Catalysed by [acyl-carrier-protein] S-malonyltransferase: fabD (PY247_10235).
* Acetyl-CoA <=> Malonyl-CoA. ATP + Acetyl-CoA + HCO3- <=> ADP + Orthophosphate + Malonyl-CoA (R00742, EC 6.4.1.2). Catalysed by acetyl-CoA carboxylase carboxyl transferase subunit beta: accD (PY247_01865); acetyl-CoA carboxylase biotin carboxyl carrier protein: accB (PY247_17800); acetyl-CoA/propionyl-CoA/long-chain acyl-CoA carboxylase, biotin carboxylase, biotin carboxyl carrier protein: PY247_20735.
* Acetate <=> Acetyl-CoA. ATP + Acetate + CoA <=> AMP + Diphosphate + Acetyl-CoA (R00235, EC 6.2.1.1). Catalysed by acetyl-CoA synthetase: PY247_04880.
* Propanoyl-CoA + Acetyl-CoA <=> 2-Methylacetoacetyl-CoA. Propanoyl-CoA + Acetyl-CoA <=> CoA + 2-Methylacetoacetyl-CoA (R00927, EC 2.3.1.16). Catalysed by acetyl-CoA acyltransferase: fadA.
* Malonyl-CoA <=> Dodecanoyl-[acyl-carrier protein]. Malonyl-CoA + Acetyl-CoA <=> Dodecanoyl-[acyl-carrier protein] (R11671). Catalysed by 3-oxoacyl-[acyl-carrier protein] reductase: PY247_02215, PY247_03090, PY247_05810, fabG (PY247_10240), PY247_12080, PY247_19115; [acyl-carrier-protein] S-malonyltransferase: fabD.
* Pyruvate <=> Acetyl-CoA. Pyruvate + CoA + NAD+ <=> Acetyl-CoA + CO2 + NADH + H+ (R00209, EC 1.2.1.104). Catalysed by pyruvate dehydrogenase E1 component: aceE (PY247_06435); dihydrolipoyl dehydrogenase: lpdA.
* Oxaloacetate <=> Phosphoenolpyruvate. GTP + Oxaloacetate <=> GDP + Phosphoenolpyruvate + CO2 (R00431, EC 4.1.1.32). Catalysed by phosphoenolpyruvate carboxykinase (GTP): PY247_00430.
* Oxaloacetate <=> Phosphoenolpyruvate. ITP + Oxaloacetate <=> IDP + Phosphoenolpyruvate + CO2 (R00726, EC 4.1.1.32). Catalysed by phosphoenolpyruvate carboxykinase (GTP): PY247_00430.
* Dopamine <=> 3,4-Dihydroxyphenylacetaldehyde. Dopamine + H2O + Oxygen <=> 3,4-Dihydroxyphenylacetaldehyde + Ammonia + Hydrogen peroxide (R04300, EC 1.4.3.21). Catalysed by primary-amine oxidase: tynA (PY247_12100).
* L-Tyrosine <=> 3-(4-Hydroxyphenyl)pyruvate. L-Tyrosine + 2-Oxoglutarate <=> 3-(4-Hydroxyphenyl)pyruvate + L-Glutamate (R00734, EC 2.6.1.57, 2.6.1.9). Catalysed by histidinol-phosphate aminotransferase: hisC; aromatic-amino-acid transaminase: PY247_05115.
* Dimethylallyl diphosphate <=> tRNA containing 6-isopentenyladenosine. Dimethylallyl diphosphate + tRNA adenine <=> Diphosphate + tRNA containing 6-isopentenyladenosine (R01122, EC 2.5.1.75). Catalysed by tRNA dimethylallyltransferase: miaA (PY247_13755).
* Dimethylallyl diphosphate <=> 1-Hydroxy-2-methyl-2-butenyl 4-diphosphate. Dimethylallyl diphosphate + 2 Oxidized ferredoxin + H2O <=> 1-Hydroxy-2-methyl-2-butenyl 4-diphosphate + 2 Reduced ferredoxin + 2 H+ (R08210, EC 1.17.7.4). Catalysed by 4-hydroxy-3-methylbut-2-en-1-yl diphosphate reductase: ispH.
* Menaquinone <=> Menaquinol. Menaquinone + H+ + NADH <=> Menaquinol + NAD+ (R02964, EC 1.6.5.2). Catalysed by NAD(P)H dehydrogenase (quinone): PY247_13775, PY247_16920; NAD(P)H dehydrogenase (quinone): PY247_00980, wrbA (PY247_08125), PY247_10375.
* Phylloquinol <=> Phylloquinone. Phylloquinone + NADH + H+ <=> Phylloquinol + NAD+ (R03816, EC 1.6.5.2). Catalysed by NAD(P)H dehydrogenase (quinone): PY247_13775, PY247_16920; NAD(P)H dehydrogenase (quinone): PY247_00980, wrbA, PY247_10375.
* L-Valine <=> 3-Methyl-2-oxobutanoic acid. L-Valine + Pyruvate <=> 3-Methyl-2-oxobutanoic acid + L-Alanine (R01215, EC 2.6.1.66). Catalysed by alanine-synthesizing transaminase: PY247_18935.
* 2-Oxoglutarate <=> Succinyl-CoA. 2-Oxoglutarate + CoA + NAD+ <=> Succinyl-CoA + CO2 + NADH + H+ (R08549, EC 1.2.1.105). Catalysed by dihydrolipoyl dehydrogenase: lpdA.
* L-Glutamate <=> 2-Oxoglutarate. 2 L-Glutamate + NADP+ <=> L-Glutamine + 2-Oxoglutarate + NADPH + H+ (R00114, EC 1.4.1.13). Catalysed by glutamate synthase (NADPH) large chain: gltB (PY247_07140).
* L-Glutamate <=> L-Glutamyl 5-phosphate. ATP + L-Glutamate <=> ADP + L-Glutamyl 5-phosphate (R00239, EC 2.7.2.11). Catalysed by glutamate 5-kinase: proB (PY247_21045).
* L-Glutamate + L-Aspartate 4-semialdehyde <=> 2-Oxoglutarate + L-2,4-Diaminobutanoate (R06977, EC 2.6.1.76). Catalysed by diaminobutyrate-2-oxoglutarate transaminase: PY247_00010.
* Links L-2,4-Diaminobutanoate and 1,3-Diaminopropane. L-2,4-Diaminobutanoate <=> 1,3-Diaminopropane + CO2 (R07650, EC 4.1.1.86). Catalysed by L-2,4-diaminobutyrate decarboxylase: PY247_00005.
* Uroporphyrinogen I <=> Coproporphyrinogen I. Uroporphyrinogen I <=> Coproporphyrinogen I + 4 CO2 (R04972, EC 4.1.1.37). Catalysed by uroporphyrinogen decarboxylase: hemE.
* Heme <=> Heme O. Heme + H2O + trans,trans-Farnesyl diphosphate <=> Heme O + Diphosphate (R07411, EC 2.5.1.141). Catalysed by heme o synthase: cyoE (PY247_13665).
* Heme <=> Biliverdin-IX-delta. Heme + 3 Reduced acceptor + 3 Oxygen <=> Biliverdin-IX-delta + CO + Fe2+ + 3 Acceptor + 3 H2O (R11816, EC 1.14.99.58). Catalysed by heme oxygenase (biliverdin-IX-beta and delta-forming): PY247_16635, PY247_16755.
* 3-Phospho-D-glycerate <=> 3-Phospho-D-glyceroyl phosphate. ATP + 3-Phospho-D-glycerate <=> ADP + 3-Phospho-D-glyceroyl phosphate (R01512, EC 2.7.2.3). Catalysed by phosphoglycerate kinase: PY247_19075.
* 3-Phospho-D-glycerate <=> 3-Phosphonooxypyruvate. 3-Phospho-D-glycerate + NAD+ <=> 3-Phosphonooxypyruvate + NADH + H+ (R01513, EC 1.1.1.95). Catalysed by D-3-phosphoglycerate dehydrogenase / 2-oxoglutarate reductase: serA (PY247_07425).
* L-Serine <=> Pyruvate. L-Serine <=> Pyruvate + Ammonia (R00220, EC 4.3.1.17, 4.3.1.19). Catalysed by L-serine/L-threonine ammonia-lyase: PY247_00705.
* L-Serine <=> O-Phospho-L-serine. O-Phospho-L-serine + H2O <=> L-Serine + Orthophosphate (R00582, EC 3.1.3.3). Catalysed by phosphoserine phosphatase: serB (PY247_06035); phosphoserine / homoserine phosphotransferase: thrH.
* L-Cystathionine <=> L-Homocysteine. L-Cystathionine + H2O <=> L-Homocysteine + Ammonia + Pyruvate (R01286, EC 4.4.1.13). Catalysed by cysteine-S-conjugate beta-lyase: PY247_07805.
* 2-(2'-Methylthio)ethylmalic acid <=> 3-(2'-Methylthio)ethylmalic acid (R08620, EC 4.2.1.170). Catalysed by 3-isopropylmalate/(R)-2-methylmalate dehydratase large subunit: leuC.
* 2-Oxo-5-methylthiopentanoic acid <=> Homomethionine. 2-Oxo-5-methylthiopentanoic acid + L-Amino acid <=> Homomethionine + 2-Oxo acid (R08622, EC 2.6.1.-). Catalysed by branched-chain amino acid aminotransferase: PY247_02125.
* L-Homocysteine <=> L-Methionine. 5-Methyltetrahydropteroyltri-L-glutamate + L-Homocysteine <=> Tetrahydropteroyltri-L-glutamate + L-Methionine (R04405, EC 2.1.1.14). Catalysed by 5-methyltetrahydropteroyltriglutamate--homocysteine methyltransferase: PY247_09630.
* 2-Phospho-D-glycerate <=> Phosphoenolpyruvate. 2-Phospho-D-glycerate <=> Phosphoenolpyruvate + H2O (R00658, EC 4.2.1.11). Catalysed by enolase 1/2/3: eno (PY247_15885).
* Ammonia <=> L-Glutamine. L-Glutamine + H2O <=> L-Glutamate + Ammonia (R00256, EC 3.5.1.2, 6.3.5.5). Catalysed by glutaminase: PY247_12660; carbamoyl-phosphate synthase large subunit: carB; carbamoyl-phosphate synthase small subunit: carA.
* L-Proline <=> (S)-1-Pyrroline-5-carboxylate. L-Proline + Quinone <=> (S)-1-Pyrroline-5-carboxylate + Hydroquinone (R01253, EC 1.5.5.2). Catalysed by RHH-type transcriptional regulator, proline utilization regulon repressor / proline dehydrogenase / delta 1-pyrroline-5-carboxylate dehydrogenase: putA (PY247_18545).
* ATP + Glycerol <=> ADP + sn-Glycerol 3-phosphate (R00847, EC 2.7.1.30). Catalysed by glycerol kinase: glpK (PY247_00460).
* CDP-diacylglycerol <=> Phosphatidylserine. CDP-diacylglycerol + L-Serine <=> CMP + Phosphatidylserine (R01800, EC 2.7.8.8). Catalysed by CDP-diacylglycerol---serine O-phosphatidyltransferase: pssA (PY247_02550).
* Phosphatidylserine <=> Phosphatidylethanolamine. Phosphatidylserine <=> Phosphatidylethanolamine + CO2 (R02055, EC 4.1.1.65). Catalysed by phosphatidylserine decarboxylase: asd (PY247_06075).
* Phosphatidate <=> CDP-diacylglycerol. CTP + Phosphatidate <=> Diphosphate + CDP-diacylglycerol (R01799, EC 2.7.7.41). Catalysed by phosphatidate cytidylyltransferase: PY247_17445.
* Phosphatidylcholine <=> 1,2-Diacyl-sn-glycerol. Phosphatidylcholine + H2O <=> 1,2-Diacyl-sn-glycerol + Choline phosphate (R01312, EC 3.1.4.3). Catalysed by phospholipase C: PY247_16930.
* 1,2-Diacyl-sn-glycerol <=> Phosphatidate. ATP + 1,2-Diacyl-sn-glycerol <=> ADP + Phosphatidate (R02240, EC 2.7.1.107). Catalysed by diacylglycerol kinase (ATP): PY247_00400.
* Links Triacylglycerol and 1,2-Diacyl-sn-glycerol. Triacylglycerol + CoA <=> 1,2-Diacyl-sn-glycerol + Acyl-CoA (R02251, EC 2.3.1.20). Catalysed by wax synthase / diacylglycerol O-acyltransferase: PY247_01345.
* Phosphatidylcholine <=> (9Z,12Z,15Z)-Octadecatrienoic acid. Phosphatidylcholine + H2O <=> 1-Acyl-sn-glycero-3-phosphocholine + (9Z,12Z,15Z)-Octadecatrienoic acid (R07859, EC 3.1.1.4). Catalysed by phospholipase A1/A2: PY247_15755.
* Phosphatidylcholine <=> (9Z,12Z,15Z)-Octadecatrienoic acid. Phosphatidylcholine + H2O <=> 2-Acyl-sn-glycero-3-phosphocholine + (9Z,12Z,15Z)-Octadecatrienoic acid (R07860, EC 3.1.1.32). Catalysed by phospholipase A1/A2: PY247_15755.
* Phosphatidylethanolamine <=> 1,2-Diacyl-sn-glycerol. Phosphatidylethanolamine + H2O <=> 1,2-Diacyl-sn-glycerol + Ethanolamine phosphate (R02052, EC 3.1.4.3). Catalysed by phospholipase C: PY247_16930.
* ADP <=> ATP. ATP + NDP <=> ADP + Nucleoside triphosphate (R00331, EC 2.7.4.6). Catalysed by nucleoside-diphosphate kinase: ndk (PY247_02340).
* L-Glutamate 5-semialdehyde <=> L-Glutamyl 5-phosphate. L-Glutamate 5-semialdehyde + Orthophosphate + NADP+ <=> L-Glutamyl 5-phosphate + NADPH + H+ (R03313, EC 1.2.1.41). Catalysed by glutamate-5-semialdehyde dehydrogenase: PY247_08305.
* N-Methylputrescine <=> 1-Methylpyrrolinium. N-Methylputrescine + Oxygen + H+ <=> 1-Methylpyrrolinium + Hydrogen peroxide + Ammonia (R04027, EC 1.4.3.21). Catalysed by primary-amine oxidase: tynA.
* sn-Glycerol 3-phosphate <=> Glycerone phosphate. sn-Glycerol 3-phosphate + NAD+ <=> Glycerone phosphate + NADH + H+ (R00842, EC 1.1.1.94). Catalysed by glycerol-3-phosphate dehydrogenase (NAD(P)+): PY247_19055.
* sn-Glycerol 3-phosphate <=> Glycerone phosphate. sn-Glycerol 3-phosphate + NADP+ <=> Glycerone phosphate + NADPH + H+ (R00844, EC 1.1.1.94). Catalysed by glycerol-3-phosphate dehydrogenase (NAD(P)+): PY247_19055.
* sn-Glycerol 3-phosphate <=> Glycerone phosphate. sn-Glycerol 3-phosphate + FAD <=> Glycerone phosphate + FADH2 (R00848, EC 1.1.5.3). Catalysed by glycerol-3-phosphate dehydrogenase: glpD (PY247_00450).
* 2-Polyprenyl-6-methoxyphenol <=> 2-Polyprenyl-6-methoxy-1,4-benzoquinone. 2-Polyprenyl-6-methoxyphenol + Oxygen <=> 2-Polyprenyl-6-methoxy-1,4-benzoquinone + H2O (R08773, EC 1.14.13.-). Catalysed by 2-octaprenyl-6-methoxyphenol hydroxylase: ubiH.
* 2-Polyprenyl-3-methyl-6-methoxy-1,4-benzoquinone <=> 2-Polyprenyl-3-methyl-5-hydroxy-6-methoxy-1,4-benzoquinone. 2-Polyprenyl-3-methyl-6-methoxy-1,4-benzoquinone + Reduced acceptor + Oxygen <=> 2-Polyprenyl-3-methyl-5-hydroxy-6-methoxy-1,4-benzoquinone + Acceptor + H2O (R08775, EC 1.14.13.-). Catalysed by 3-demethoxyubiquinol 3-hydroxylase: coq7.
* D-Fructose 1,6-bisphosphate <=> Glycerone phosphate + D-Glyceraldehyde 3-phosphate (R01068, EC 4.1.2.13). Catalysed by fructose-bisphosphate aldolase, class II: fba (PY247_15340).
* D-Glyceraldehyde 3-phosphate <=> Glycerone phosphate (R01015, EC 5.3.1.1). Catalysed by triosephosphate isomerase (TIM): tpiA (PY247_03410).
* D-Glyceraldehyde 3-phosphate <=> 3-Phospho-D-glyceroyl phosphate. D-Glyceraldehyde 3-phosphate + Orthophosphate + NAD+ <=> 3-Phospho-D-glyceroyl phosphate + NADH + H+ (R01061, EC 1.2.1.12). Catalysed by glyceraldehyde 3-phosphate dehydrogenase (phosphorylating): PY247_21070.
* D-Glyceraldehyde 3-phosphate + D-Fructose 6-phosphate <=> D-Erythrose 4-phosphate + D-Xylulose 5-phosphate. D-Fructose 6-phosphate + D-Glyceraldehyde 3-phosphate <=> D-Erythrose 4-phosphate + D-Xylulose 5-phosphate (R01067, EC 2.2.1.1). Catalysed by transketolase: tkt (PY247_18630).
* D-Glyceraldehyde 3-phosphate + Sedoheptulose 7-phosphate <=> D-Xylulose 5-phosphate + D-Ribose 5-phosphate. Sedoheptulose 7-phosphate + D-Glyceraldehyde 3-phosphate <=> D-Ribose 5-phosphate + D-Xylulose 5-phosphate (R01641, EC 2.2.1.1). Catalysed by transketolase: tkt.
* D-Ribose 5-phosphate <=> 5-Phospho-alpha-D-ribose 1-diphosphate. ATP + D-Ribose 5-phosphate <=> AMP + 5-Phospho-alpha-D-ribose 1-diphosphate (R01049, EC 2.7.6.1). Catalysed by ribose-phosphate pyrophosphokinase: PY247_09565, PY247_10300.
* D-Ribose 5-phosphate <=> D-Ribulose 5-phosphate (R01056, EC 5.3.1.6). Catalysed by ribose 5-phosphate isomerase A: rpiA (PY247_15780).
* D-Glyceraldehyde 3-phosphate + Sedoheptulose 7-phosphate <=> D-Erythrose 4-phosphate + D-Fructose 6-phosphate. Sedoheptulose 7-phosphate + D-Glyceraldehyde 3-phosphate <=> D-Erythrose 4-phosphate + D-Fructose 6-phosphate (R08575, EC 2.2.1.2). Catalysed by transaldolase: tal (PY247_19315).
* 2-Oxoadipate <=> Glutaryl-CoA. 2-Oxoadipate + CoA + NAD+ <=> Glutaryl-CoA + CO2 + NADH + H+ (R01933, EC 1.2.1.-). Catalysed by dihydrolipoyl dehydrogenase: lpdA.
* Indole <=> L-Tryptophan. L-Serine + Indole <=> L-Tryptophan + H2O (R00674, EC 4.2.1.20). Catalysed by tryptophan synthase alpha chain: trpA; tryptophan synthase beta chain: trpB.
* Urea <=> Urea-1-carboxylate. ATP + Urea + HCO3- <=> ADP + Orthophosphate + Urea-1-carboxylate (R00774, EC 6.3.4.6). Catalysed by urea/guanidine carboxylase: uca (PY247_14760).
* Agmatine <=> N-Carbamoylputrescine. Agmatine + H2O <=> N-Carbamoylputrescine + Ammonia (R01416, EC 3.5.3.12). Catalysed by agmatine deiminase: aguA (PY247_19540).
* Propanoyl-CoA <=> (S)-Methylmalonyl-CoA. ATP + Propanoyl-CoA + HCO3- <=> ADP + Orthophosphate + (S)-Methylmalonyl-CoA (R01859, EC 6.4.1.3). Catalysed by acetyl-CoA/propionyl-CoA/long-chain acyl-CoA carboxylase, biotin carboxylase, biotin carboxyl carrier protein: PY247_20735.
* Isocitrate <=> Oxalosuccinate. Isocitrate + NADP+ <=> Oxalosuccinate + NADPH + H+ (R01899, EC 1.1.1.42). Catalysed by isocitrate dehydrogenase: icd (PY247_00175).
* Oxalosuccinate <=> 2-Oxoglutarate. Oxalosuccinate <=> 2-Oxoglutarate + CO2 (R00268, EC 1.1.1.42). Catalysed by isocitrate dehydrogenase: icd.
* (S)-Malate <=> Oxaloacetate. (S)-Malate + Quinone <=> Oxaloacetate + Hydroquinone (R00361, EC 1.1.5.4). Catalysed by malate dehydrogenase (quinone): mqo (PY247_09615).
* (S)-Malate <=> Fumarate. (S)-Malate <=> Fumarate + H2O (R01082, EC 4.2.1.2). Catalysed by fumarate hydratase, class I: PY247_08275; fumarate hydratase, class II: fumC (PY247_17515).
* D-Glucose 1-phosphate <=> alpha-D-Glucose 6-phosphate (R00959, EC 5.4.2.2). Catalysed by phosphomannomutase / phosphoglucomutase: PY247_10955.
* D-Glucose 1-phosphate <=> D-Glucose 6-phosphate (R08639, EC 5.4.2.2). Catalysed by phosphomannomutase / phosphoglucomutase: PY247_10955.
* 1D-myo-Inositol 3-phosphate <=> myo-Inositol. 1D-myo-Inositol 3-phosphate + H2O <=> myo-Inositol + Orthophosphate (R01187, EC 3.1.3.25). Catalysed by myo-inositol-1(or 4)-monophosphatase: PY247_07660.
* L-Homoserine <=> O-Succinyl-L-homoserine. Succinyl-CoA + L-Homoserine <=> CoA + O-Succinyl-L-homoserine (R01777, EC 2.3.1.46). Catalysed by homoserine O-acetyltransferase/O-succinyltransferase: PY247_08215.
* Succinate <=> Succinyl-CoA. ATP + Succinate + CoA <=> ADP + Orthophosphate + Succinyl-CoA (R00405, EC 6.2.1.5). Catalysed by succinyl-CoA synthetase alpha subunit: sucD (PY247_00840); succinyl-CoA synthetase beta subunit: sucC (PY247_00845).
* Succinate <=> Fumarate. Quinone + Succinate <=> Hydroquinone + Fumarate (R02164, EC 1.3.5.1). Catalysed by succinate dehydrogenase flavoprotein subunit: PY247_00875; succinate dehydrogenase iron-sulfur subunit: PY247_00870; succinate dehydrogenase cytochrome b subunit: sdhC (PY247_00885); succinate dehydrogenase membrane anchor subunit: sdhD (PY247_00880).
* L-Threonine <=> 2-Oxobutanoate. L-Threonine <=> 2-Oxobutanoate + Ammonia (R00996, EC 4.3.1.19). Catalysed by L-serine/L-threonine ammonia-lyase: PY247_00705.
* Fe-coproporphyrin III <=> Coproporphyrin III. Fe-coproporphyrin III + 2 H+ <=> Coproporphyrin III + Fe2+ (R11329, EC 4.99.1.9). Catalysed by protoporphyrin/coproporphyrin ferrochelatase: hemH.
* Aminofructose 6-phosphate <=> Iminoerythrose 4-phosphate. Aminofructose 6-phosphate + D-Ribose 5-phosphate <=> Iminoerythrose 4-phosphate + Sedoheptulose 7-phosphate (R06590, EC 2.2.1.1). Catalysed by transketolase: tkt.
* Cadaverine <=> 5-Aminopentanal. Cadaverine + H2O + Oxygen <=> 5-Aminopentanal + Ammonia + Hydrogen peroxide (R06740, EC 1.4.3.21). Catalysed by primary-amine oxidase: tynA.
* IMP <=> 1-(5'-Phosphoribosyl)-5-formamido-4-imidazolecarboxamide. IMP + H2O <=> 1-(5'-Phosphoribosyl)-5-formamido-4-imidazolecarboxamide (R01127, EC 3.5.4.10). Catalysed by phosphoribosylaminoimidazolecarboxamide formyltransferase / IMP cyclohydrolase: purH (PY247_13455).
* IMP <=> Xanthosine 5'-phosphate. IMP + NAD+ + H2O <=> Xanthosine 5'-phosphate + NADH + H+ (R01130, EC 1.1.1.205). Catalysed by IMP dehydrogenase: guaB (PY247_06460).
* Xanthosine 5'-phosphate <=> Xanthine. Xanthosine 5'-phosphate + Diphosphate <=> Xanthine + 5-Phospho-alpha-D-ribose 1-diphosphate (R02142, EC 2.4.2.22, 2.4.2.8). Catalysed by hypoxanthine phosphoribosyltransferase: hpt (PY247_05600); xanthine phosphoribosyltransferase: PY247_02630.
* Xanthosine 5'-phosphate <=> Xanthosine. Xanthosine 5'-phosphate + H2O <=> Xanthosine + Orthophosphate (R02719, EC 3.1.3.5). Catalysed by 5'/3'-nucleotidase: surE (PY247_20345).
* Xanthosine <=> Xanthine. Xanthosine + Orthophosphate <=> Xanthine + alpha-D-Ribose 1-phosphate (R02297, EC 2.4.2.1). Catalysed by purine/pyrimidine-nucleoside phosphorylase: PY247_03445.
* Sulfate <=> Adenylyl sulfate. ATP + Sulfate <=> Diphosphate + Adenylyl sulfate (R00529, EC 2.7.7.4). Catalysed by sulfate adenylyltransferase subunit 1: cysN (PY247_20985); sulfate adenylyltransferase subunit 2: cysD (PY247_20990).
* Ethanol <=> Acetaldehyde. Ethanol + NADP+ <=> Acetaldehyde + NADPH + H+ (R00746, EC 1.1.1.2). Catalysed by alcohol/geraniol dehydrogenase (NADP+): PY247_05885.
* Ethanol <=> Acetaldehyde. Ethanol + NAD+ <=> Acetaldehyde + NADH + H+ (R00754, EC 1.1.1.1). Catalysed by alcohol dehydrogenase: PY247_00960; S-(hydroxymethyl)glutathione dehydrogenase / alcohol dehydrogenase: PY247_16275.
* L-Leucine <=> 4-Methyl-2-oxopentanoate. L-Leucine + 2-Oxoglutarate <=> 4-Methyl-2-oxopentanoate + L-Glutamate (R01090, EC 2.6.1.42). Catalysed by branched-chain amino acid aminotransferase: PY247_02125.
* Butanoyl-CoA <=> Crotonoyl-CoA. Butanoyl-CoA + FAD <=> FADH2 + Crotonoyl-CoA (R01175, EC 1.3.8.1, 1.3.8.7). Catalysed by butyryl-CoA dehydrogenase: PY247_04875; acyl-CoA dehydrogenase: PY247_02500, PY247_17365.
* (S)-3-Hydroxybutanoyl-CoA <=> Acetoacetyl-CoA. (S)-3-Hydroxybutanoyl-CoA + NAD+ <=> Acetoacetyl-CoA + NADH + H+ (R01975, EC 1.1.1.35). Catalysed by 3-hydroxyacyl-CoA dehydrogenase / enoyl-CoA hydratase / 3-hydroxybutyryl-CoA epimerase / enoyl-CoA isomerase: fadB (PY247_03515).
* N-Acetylornithine <=> N-Acetyl-L-glutamate 5-semialdehyde. N-Acetylornithine + 2-Oxoglutarate <=> N-Acetyl-L-glutamate 5-semialdehyde + L-Glutamate (R02283, EC 2.6.1.11). Catalysed by acetylornithine/N-succinyldiaminopimelate aminotransferase: PY247_15625.
* Long-chain alcohol <=> Wax ester. Long-chain acyl-CoA + Long-chain alcohol <=> CoA + Wax ester (R13459, EC 2.3.1.75). Catalysed by wax synthase / diacylglycerol O-acyltransferase: PY247_01345.
* (S)-3-Hydroxybutanoyl-CoA <=> Crotonoyl-CoA. (S)-3-Hydroxybutanoyl-CoA <=> Crotonoyl-CoA + H2O (R03026, EC 4.2.1.17). Catalysed by enoyl-CoA hydratase: PY247_04870, PY247_19740; 3-hydroxyacyl-CoA dehydrogenase / enoyl-CoA hydratase / 3-hydroxybutyryl-CoA epimerase / enoyl-CoA isomerase: fadB.
* (S)-2-Methylbutanoyl-CoA <=> 2-Methylbut-2-enoyl-CoA. (S)-2-Methylbutanoyl-CoA + Acceptor <=> 2-Methylbut-2-enoyl-CoA + Reduced acceptor (R03172, EC 1.3.8.1, 1.3.8.7). Catalysed by butyryl-CoA dehydrogenase: PY247_04875; acyl-CoA dehydrogenase: PY247_02500, PY247_17365.
* 5-Phosphoribosylamine <=> 5'-Phosphoribosylglycinamide. ATP + 5-Phosphoribosylamine + Glycine <=> ADP + Orthophosphate + 5'-Phosphoribosylglycinamide (R04144, EC 6.3.4.13). Catalysed by phosphoribosylamine---glycine ligase: purD (PY247_13450).
* 5'-Phosphoribosylglycinamide <=> 5'-Phosphoribosyl-N-formylglycinamide. 10-Formyltetrahydrofolate + 5'-Phosphoribosylglycinamide <=> Tetrahydrofolate + 5'-Phosphoribosyl-N-formylglycinamide (R04325, EC 2.1.2.2). Catalysed by phosphoribosylglycinamide formyltransferase 1: purN (PY247_13040).
* 2-(Formamido)-N1-(5'-phosphoribosyl)acetamidine <=> Aminoimidazole ribotide. ATP + 2-(Formamido)-N1-(5'-phosphoribosyl)acetamidine <=> ADP + Orthophosphate + Aminoimidazole ribotide (R04208, EC 6.3.3.1). Catalysed by phosphoribosylformylglycinamidine cyclo-ligase: purM (PY247_13045).
* 5-Carboxyamino-1-(5-phospho-D-ribosyl)imidazole <=> 1-(5-Phospho-D-ribosyl)-5-amino-4-imidazolecarboxylate (R07405, EC 5.4.99.18). Catalysed by 5-(carboxyamino)imidazole ribonucleotide mutase: purE (PY247_05535).
* 1-(5-Phospho-D-ribosyl)-5-amino-4-imidazolecarboxylate <=> 1-(5'-Phosphoribosyl)-5-amino-4-(N-succinocarboxamide)-imidazole. ATP + 1-(5-Phospho-D-ribosyl)-5-amino-4-imidazolecarboxylate + L-Aspartate <=> ADP + Orthophosphate + 1-(5'-Phosphoribosyl)-5-amino-4-(N-succinocarboxamide)-imidazole (R04591, EC 6.3.2.6). Catalysed by phosphoribosylaminoimidazole-succinocarboxamide synthase: PY247_05965.
* 1-(5'-Phosphoribosyl)-5-amino-4-(N-succinocarboxamide)-imidazole <=> 1-(5'-Phosphoribosyl)-5-amino-4-imidazolecarboxamide. 1-(5'-Phosphoribosyl)-5-amino-4-(N-succinocarboxamide)-imidazole <=> Fumarate + 1-(5'-Phosphoribosyl)-5-amino-4-imidazolecarboxamide (R04559, EC 4.3.2.2). Catalysed by adenylosuccinate lyase: purB (PY247_20400).
* 1-(5'-Phosphoribosyl)-5-amino-4-imidazolecarboxamide <=> 1-(5'-Phosphoribosyl)-5-formamido-4-imidazolecarboxamide. 10-Formyltetrahydrofolate + 1-(5'-Phosphoribosyl)-5-amino-4-imidazolecarboxamide <=> Tetrahydrofolate + 1-(5'-Phosphoribosyl)-5-formamido-4-imidazolecarboxamide (R04560, EC 2.1.2.3). Catalysed by phosphoribosylaminoimidazolecarboxamide formyltransferase / IMP cyclohydrolase: purH.
* 5'-Phosphoribosylglycinamide <=> 5'-Phosphoribosyl-N-formylglycinamide. Formate + ATP + 5'-Phosphoribosylglycinamide <=> ADP + Orthophosphate + 5'-Phosphoribosyl-N-formylglycinamide (R06974, EC 6.3.1.21). Catalysed by phosphoribosylglycinamide formyltransferase 2: purT (PY247_18880).
* (2S,3S)-3-Hydroxy-2-methylbutanoyl-CoA <=> 2-Methylacetoacetyl-CoA. (2S,3S)-3-Hydroxy-2-methylbutanoyl-CoA + NAD+ <=> 2-Methylacetoacetyl-CoA + NADH + H+ (R04203, EC 1.1.1.35). Catalysed by 3-hydroxyacyl-CoA dehydrogenase / enoyl-CoA hydratase / 3-hydroxybutyryl-CoA epimerase / enoyl-CoA isomerase: fadB.
* (2S,3S)-3-Hydroxy-2-methylbutanoyl-CoA <=> 2-Methylbut-2-enoyl-CoA. (2S,3S)-3-Hydroxy-2-methylbutanoyl-CoA <=> 2-Methylbut-2-enoyl-CoA + H2O (R04204, EC 4.2.1.17). Catalysed by enoyl-CoA hydratase: PY247_04870, PY247_19740; 3-hydroxyacyl-CoA dehydrogenase / enoyl-CoA hydratase / 3-hydroxybutyryl-CoA epimerase / enoyl-CoA isomerase: fadB.
* Very-long-chain acyl-CoA <=> Very-long-chain alpha-carboxyacyl-CoA. ATP + Very-long-chain acyl-CoA + HCO3- <=> ADP + Orthophosphate + Very-long-chain alpha-carboxyacyl-CoA (R13256, EC 6.4.1.-). Catalysed by acetyl-CoA/propionyl-CoA/long-chain acyl-CoA carboxylase, biotin carboxylase, biotin carboxyl carrier protein: PY247_20735.
* UDP-glucose <=> alpha,alpha'-Trehalose 6-phosphate. UDP-glucose + alpha-D-Glucose 6-phosphate <=> UDP + alpha,alpha'-Trehalose 6-phosphate (R02737, EC 2.4.1.15). Catalysed by trehalose 6-phosphate synthase: PY247_11445.
* Enzyme N6-(dihydrolipoyl)lysine + NAD+ <=> Enzyme N6-(lipoyl)lysine + NADH + H+ (R07618, EC 1.8.1.4). Catalysed by dihydrolipoyl dehydrogenase: lpdA.

The pathway described above: Biosynthesis of secondary metabolites - Acinetobacter proteolyticus
KEGG pathway aprl01110

[Modules complete in this genome]
* Valine/isoleucine biosynthesis, pyruvate => valine / 2-oxobutanoate => isoleucine (M00019)
* Cysteine biosynthesis, serine => cysteine (M00021)
* Tryptophan biosynthesis, chorismate => tryptophan (M00023)
* Pantothenate biosynthesis, valine/L-aspartate => pantothenate (M00119)
* Leucine biosynthesis, 2-oxoisovalerate => 2-oxoisocaproate (M00432)

[Related pathways]
* Glycolysis / Gluconeogenesis; Citrate cycle (TCA cycle); Pentose phosphate pathway; Ascorbate and aldarate metabolism; Ubiquinone and other terpenoid-quinone biosynthesis; Arginine biosynthesis; Purine metabolism; Alanine, aspartate and glutamate metabolism; Glycine, serine and threonine metabolism; Monobactam biosynthesis; Cysteine and methionine metabolism; Valine, leucine and isoleucine degradation; Valine, leucine and isoleucine biosynthesis; Lysine biosynthesis; Carbapenem biosynthesis; Histidine metabolism; Tryptophan metabolism; Phenylalanine, tyrosine and tryptophan biosynthesis; Novobiocin biosynthesis; Cyanoamino acid metabolism; Starch and sucrose metabolism; Streptomycin biosynthesis; Polyketide sugar unit biosynthesis; Acarbose and validamycin biosynthesis; Glycerophospholipid metabolism; alpha-Linolenic acid metabolism; Glyoxylate and dicarboxylate metabolism; Butanoate metabolism; Riboflavin metabolism; Pantothenate and CoA biosynthesis; Porphyrin metabolism; Terpenoid backbone biosynthesis; Biosynthesis of various plant secondary metabolites
